Purine metabolism in Coxiella burnetii RSA 493
Subsystem of Coxiella burnetii RSA 493 (ModelSEED/ProjectNotebooks), a genome-scale metabolic model of Coxiella burnetii RSA 493. It holds 48 reactions and 24 genes.
The model file names no subsystems; reactions are grouped by the subsystem or pathway that their identifiers have in BiGG, VMH, KEGG or MetaCyc, so a group may be only a fragment of its pathway.

- H2O + PRPP + L-Glutamine -> 5-Phosphoribosylamine + L-Glutamate + PPi in the cytosol. 5-Phosphoribosylamine:pyrophosphate phosphoribosyltransferase (EC 2.4.2.14), encoded by peg_856.
- Glycine + 5-Phosphoribosylamine + ATP -> H+ + ADP + GAR + Phosphate in the cytosol. 5-Phospho-D-ribosylamine:glycine ligase (ADP-forming) (EC 6.3.4.13), encoded by peg_312.
- 10-Formyltetrahydrofolate + GAR <-> H+ + Tetrahydrofolate + N-Formyl-GAR in the cytosol. 10-Formyltetrahydrofolate:5'-phosphoribosylglycinamide (EC 2.1.2.2), encoded by peg_1661.
- 10-Formyltetrahydrofolate + AICAR <-> Tetrahydrofolate + FAICAR in the cytosol. 10-Formyltetrahydrofolate:5'-phosphoribosyl-5-amino-4- (EC 2.1.2.3), encoded by peg_322.
- H2O + IMP <-> FAICAR in the cytosol. IMP 1,2-hydrolase (decyclizing) (EC 2.1.2.3, 3.5.4.10), encoded by peg_322.
- H2O + N-Formyl-GAR + L-Glutamine + ATP -> H+ + 5'-Phosphoribosylformylglycinamidine + ADP + L-Glutamate + Phosphate in the cytosol. 5'-Phosphoribosylformylglycinamide:L-glutamine amido-ligase (EC 6.3.5.3), encoded by peg_605.
- 5'-Phosphoribosylformylglycinamidine + ATP <-> H+ + ADP + AIR + Phosphate in the cytosol. 2-(Formamido)-N1-(5-phosphoribosyl)acetamidine cyclo-ligase (EC 6.3.3.1), encoded by peg_1660.
- GTP + ATP <-> Guanosine 5'-triphosphate,3'-diphosphate + AMP in the cytosol. ATP:GTP 3'-pyrophosphotransferase (EC 2.7.6.5), encoded by peg_290 or peg_1308.
- IDP + ATP <-> ADP + ITP in the cytosol. ATP:nucleoside-diphosphate phosphatransferase (EC 2.7.4.6), encoded by peg_1196.
- 5'-Phosphoribosyl-4-carboxy-5-aminoimidazole + H+ -> AIR + CO2 in the cytosol. 1-(5-Phospho-D-ribosyl)-5-amino-4-imidazolecarboxylate carboxy-lyase (EC 4.1.1.21), encoded by peg_1921.
- dGMP + H2O -> H+ + Deoxyguanosine + Phosphate in the cytosol. 2'-Deoxyguanosine 5'-monophosphate phosphohydrolase (EC 3.1.3.5), encoded by peg_1172.
- H+ + Deoxyguanosine + Phosphate <-> Guanine + deoxyribose-1-phosphate in the cytosol. Deoxyguanosine:orthophosphate ribosyltransferase (EC 2.4.2.1, 2.4.2.4), encoded by peg_16.
- PRPP + Guanine -> GMP + PPi in the cytosol. GMP:pyrophosphate phosphoribosyltransferase (EC 2.4.2.22, 2.4.2.7, 2.4.2.8), encoded by peg_1017.
- H2O + GMP -> H+ + Guanosine + Phosphate in the cytosol. Guanosine 5'-monophosphate phosphohydrolase (EC 3.1.3.5), encoded by peg_1172.
- H+ + Guanosine + Phosphate <-> Guanine + Ribose 1-phosphate in the cytosol. guanosine:orthophosphate ribosyltransferase (EC 2.4.2.1, 2.4.2.15), encoded by peg_16.
- H+ + Xanthosine + Phosphate <-> XAN + Ribose 1-phosphate in the cytosol. Xanthosine:orthophosphate ribosyltransferase (EC 2.4.2.-, 2.4.2.1), encoded by peg_16.
- XAN + PRPP -> XMP + PPi in the cytosol. XMP:pyrophosphate phosphoribosyltransferase (EC 2.4.2.22, 2.4.2.8), encoded by peg_1017.
- H2O + L-Glutamine + XMP + ATP -> H+ + GMP + L-Glutamate + AMP + PPi in the cytosol. Xanthosine-5'-phosphate:L-glutamine amido-ligase (AMP-forming) (EC 6.3.5.2), encoded by peg_1274.
- GMP + ATP <-> GDP + ADP in the cytosol. ATP:(d)GMP phosphotransferase (EC 2.7.4.8), encoded by peg_288.
- NAD + H2O + IMP <-> NADH + H+ + XMP in the cytosol. IMP:NAD+ oxidoreductase (EC 1.1.1.205), encoded by peg_1275.
- H2O + XMP -> H+ + Xanthosine + Phosphate in the cytosol. Xanthosine 5'-phosphate phosphohydrolase (EC 3.1.3.5), encoded by peg_1172.
- H+ + Inosine + Phosphate <-> HYXN + Ribose 1-phosphate in the cytosol. inosine:orthophosphate ribosyltransferase (EC 2.4.2.1, 2.4.2.15), encoded by peg_16.
- PRPP + HYXN -> IMP + PPi in the cytosol. IMP:pyrophosphate phosphoribosyltransferase (EC 2.4.2.8), encoded by peg_1017.
- H2O + IMP -> H+ + Inosine + Phosphate in the cytosol. Inosine 5'-monophosphate phosphohydrolase (EC 3.1.3.5, 3.1.3.99), encoded by peg_1172.
- L-Aspartate + IMP + GTP -> 2 H+ + Adenylosuccinate + GDP + Phosphate in the cytosol. IMP:L-aspartate ligase (GDP-forming) (EC 6.3.4.4), encoded by peg_949.
- Adenylosuccinate <-> Fumarate + AMP in the cytosol. N6-(1,2-Dicarboxyethyl)AMP AMP-lyase (EC 4.3.2.2), encoded by peg_788.
- SAICAR <-> Fumarate + AICAR in the cytosol. 1-(5'-Phosphoribosyl)-5-amino-4-(N-succinocarboxamide)-imidazole (EC 4.3.2.2), encoded by peg_788.
- H+ + Deoxyinosine + Phosphate <-> HYXN + deoxyribose-1-phosphate in the cytosol. Deoxyinosine:orthophosphate ribosyltransferase (EC 2.4.2.1, 2.4.2.4), encoded by peg_16.
- H+ + Deoxyadenosine + Phosphate <-> Adenine + deoxyribose-1-phosphate in the cytosol. Deoxyadenosine:orthophosphate ribosyltransferase (EC 2.4.2.1), encoded by peg_16.
- H+ + Adenosine + Phosphate <-> Adenine + Ribose 1-phosphate in the cytosol. Adenosine:orthophosphate ribosyltransferase (EC 2.4.2.1), encoded by peg_16.
- H2O + AMP -> H+ + Adenosine + Phosphate in the cytosol. Adenosine 5'-monophosphate phosphohydrolase (EC 3.1.3.5), encoded by peg_1172.
- H+ + Sulfate + ATP <-> APS + PPi in the cytosol. ATP:sulfate adenylyltransferase (EC 2.7.7.4), encoded by peg_674.
- APS + ATP <-> ADP + 3-phosphoadenylylsulfate in the cytosol. ATP:adenylylsulfate 3'-phosphotransferase (EC 2.7.1.25), encoded by peg_674.
- GDP + trdrd -> dGDP + H2O + trdox in the cytosol. Ribonucleotide reductase: GDP (EC 1.17.4.1), encoded by peg_1481 and peg_1480.
- dGMP + ATP <-> dGDP + ADP in the cytosol. ATP:(d)GMP phosphotransferase (EC 2.7.4.12, 2.7.4.8), encoded by peg_288.
- dGDP + ATP <-> dGTP + ADP in the cytosol. ATP:nucleoside-diphosphate phosphatransferase (EC 2.7.4.6), encoded by peg_1196.
- ADP + trdrd -> H2O + dADP + trdox in the cytosol. Ribonucleotide reductase: ADP (EC 1.17.4.1), encoded by peg_1481 and peg_1480.
- ATP + dADP <-> ADP + dATP in the cytosol. ATP:nucleoside-diphosphate phosphatransferase (EC 2.7.4.6), encoded by peg_1196.
- ATP + dAMP <-> ADP + dADP in the cytosol. ATP:AMP phosphotransferase (EC 2.7.4.11, 2.7.4.3), encoded by peg_434.
- H2O + dAMP -> H+ + Deoxyadenosine + Phosphate in the cytosol. 2'-Deoxyadenosine 5'-monophosphate phosphohydrolase (EC 3.1.3.5), encoded by peg_1172.
- GDP + ATP <-> GTP + ADP in the cytosol. ATP:nucleoside-diphosphate phosphatransferase (EC 2.7.4.6), encoded by peg_1196.
- Guanosine 3',5'-bis(diphosphate) + H2O -> GDP + PPi in the cytosol. Guanosine-3',5'-bis(diphosphate) 3'-pyrophosphohydrolase (EC 3.1.7.2), encoded by peg_290.
- 5'-Phosphoribosyl-4-carboxy-5-aminoimidazole + L-Aspartate + ATP -> 2 H+ + ADP + SAICAR + Phosphate in the cytosol. 1-(5-Phosphoribosyl)-5-amino-4-carboxyimidazole:L-aspartate ligase (EC 6.3.2.6), encoded by peg_1159.
- H2O + ATP -> H+ + ADP + Phosphate in the cytosol. ATP phosphohydrolase (protein-secreting) (EC 3.6.1.15, 3.6.1.3, 3.6.1.5), spontaneous (no gene).
- AppppA + H2O -> 2 ADP in the cytosol. P1,P4-Bis(5'-nucleosyl)-tetraphosphate nucleotidebisphosphohydrolase (EC 3.6.1.41), encoded by peg_1906.
- ATP + AMP <-> 2 ADP in the cytosol. ATP:AMP phosphotransferase (EC 2.7.4.3), encoded by peg_434.
- H+ + 5-Hydroxy-2-oxo-4-ureido-2,5-dihydro-1H-imidazole-5-carboxylate -> (R)-Allantoin + CO2 in the cytosol. rxn04457, spontaneous (no gene).
- H+ + 5-Hydroxy-2-oxo-4-ureido-2,5-dihydro-1H-imidazole-5-carboxylate -> (S)(+)-Allantoin_C4H6N4O3 + CO2 in the cytosol. rxn04456 (EC 4.1.1.-), spontaneous (no gene).

Genes: peg_1172, peg_1017, peg_1274, peg_856, peg_16, peg_290, peg_1308, peg_1196, peg_1660, peg_1921, peg_674, peg_1661, peg_322, peg_1275, peg_949, peg_1481, peg_1480, peg_605, peg_788, peg_288, peg_434, peg_312, peg_1159, peg_1906